Biotin metabolism in Staphylococcus aureus Bmb9393
Subsystem of 1321369.3 (emmamglass/PATHGENN), a genome-scale metabolic model of Staphylococcus aureus Bmb9393. It holds 7 reactions and 7 genes.
The model file names no subsystems; reactions are grouped by the subsystem or pathway that their identifiers have in BiGG, VMH, KEGG or MetaCyc, so a group may be only a fragment of its pathway.
Identifiers like sau:SA2211 are KEGG genes, often of other species, which seem to stand in for this genome's matching genes.

- Pimelate + ATP + CoA → Pimeloyl-CoA + PPi + AMP + H+ in the cytosol. 6-Carboxyhyxanoate:CoA ligase (AMP-forming) (EC 6.2.1.14), encoded by sau:SA2211.
- L-Alanine + H+ + Pimeloyl-CoA ⇌ 8-Amino-7-oxononanoate + CoA + CO2 in the cytosol. 6-Carboxyhexanoyl-Coa:L-Alanine C-Carboxyhexanoyltransferase (Decarboxylating) (EC 2.3.1.47), encoded by sac:SACOL2425.
- S-Adenosyl-L-methionine + 8-Amino-7-oxononanoate ⇌ S-Adenosyl-4-methylthio-2-oxobutanoate + 7-8-Diaminononanoate in the cytosol. 7,8-diaminonanoate transaminase (EC 2.6.1.62), encoded by sac:SACOL2427.
- 7-8-Diaminononanoate + ATP + CO2 → Dethiobiotin + ADP + Phosphate + 3 H+ in the cytosol. 7,8-Diaminononanoate:carbon-dioxide cyclo-ligase (EC 6.3.3.3), encoded by sgl:SG1466 or saur:SABB_02992.
- BIOT + ATP → Biotinyl-5-AMP + PPi in the cytosol. Biotin:CoA ligase (AMP-forming) (EC 6.2.1.11, 6.3.4.10, 6.3.4.11), encoded by sac:SACOL1496.
- Apo-[carboxylase] + Biotinyl-5-AMP ⇌ AMP + 2 H+ + Holo-[carboxylase] in the cytosol. Biotinyl-5'-AMP:apo-[carboxylase] ligase (AMP-forming) (EC 6.3.4.10, 6.3.4.11, 6.3.4.15), encoded by sac:SACOL1496.
- S-Adenosyl-L-methionine + Malonyl-CoA ⇌ Malonyl-CoA methyl ester + S-Adenosyl-homocysteine in the cytosol. S-Adenosyl-L-Methionine:Malonyl-Coa O-Methyltransferase (EC 2.1.1.197), encoded by vha:VIBHAR_01809.